Drug metabolism - other enzymes in Enterococcus avium
Subsystem of 33945.8 (emmamglass/ProbioticsAndWomensHealth), a genome-scale metabolic model of Enterococcus avium. It holds 8 reactions and 14 genes.
The model file names no subsystems; reactions are grouped by the subsystem or pathway that their identifiers have in BiGG, VMH, KEGG or MetaCyc, so a group may be only a fragment of its pathway.
Gene identifiers with a prefix, such as sagp:V193_04415, appear to be sequence matches in KEGG and can belong to other species.

1. 5'-deoxy-5-fluorocytidine aminohydrolase (rxn11749_c), EC 3.5.4.5
   5'-Deoxy-5-fluorocytidine + H2O + H+ <=> Doxifluridine + NH3  (cytosol)
   Genes: sagp:V193_04415 or eav:EH197_22855 or dau:Daud_2046

2. ATP:5-fluorouridine 5'-phosphotransferase (rxn11760_c), EC 2.7.1.48
   5-Fluorouridine + ATP <=> 5-Fluorouridine monophosphate + ADP + H+  (cytosol)
   Genes: eav:EH197_07770

3. ATP:5-fluorodeoxyuridine 5'-phosphotransferase (rxn11761_c), EC 2.7.1.21
   Floxuridine + ATP <=> 5-Fluorodeoxyuridine monophosphate + ADP + H+  (cytosol)
   Genes: eav:EH197_19510

4. 6-Methylthiopurine 5'-Monophosphate Ribonucleotide:Diphosphate Phospho-D-Ribosyltransferase (rxn11766_c), EC 2.4.2.8
   6-Methylmercaptopurine + PRPP <=> 6-Methylthioinosine-5'-monophosphate + PPi + H+  (cytosol)
   Genes: eav:EH197_22265

5. 6-Thioinosine 5'-Monophosphate:Diphosphate Phospho-D-Ribosyltransferase (rxn11765_c), EC 2.4.2.8
   Mercaptopurine + PRPP <=> 6-Thioinosine 5'-monophosphate + PPi + H+  (cytosol)
   Genes: eav:EH197_22265

6. 6-thioinosine 5'-monophosphate:NAD+ oxidoreductase (rxn11768_c), EC 1.1.1.205
   6-Thioinosine 5'-monophosphate + H2O + NAD <=> 6-Thioxanthine 5'-monophosphate + NADH + H+  (cytosol)
   Genes: thm:CL1_0803 or mbj:KQ51_00278 or mfe:Mefer_1507 or eav:EH197_24170 or mig:Metig_1011

7. 6-Thioxanthine 5'-Monophosphate:L-Glutamine Amido-Ligase (Amp-Forming) (rxn11772_c), EC 6.3.5.2
   H2O + ATP + L-Glutamine + 6-Thioxanthine 5'-monophosphate <=> 6-Thioguanosine monophosphate + PPi + AMP + L-Glutamate + 3 H+  (cytosol)
   Genes: chv:CHELV3228_0390 or eav:EH197_22950 or lsz:JCM16776_0247

8. 6-Thioguanosine Monophosphate:Diphosphate Phospho-D-Ribosyltransferase (rxn11773_c), EC 2.4.2.8
   Thioguanine + PRPP <=> PPi + H+ + 6-Thioguanosine monophosphate  (cytosol)
   Genes: eav:EH197_22265